Cationic antimicrobial peptide (CAMP) resistance - Pseudoalteromonas sp. A25
KEGG pathway psaz01503
Organism: Pseudoalteromonas sp. A25 (Prokaryotes > Bacteria > other Gammaproteobacteria > Pseudoalteromonas)
Derived from the reference map by orthology, which does not show that the pathway is active here.
Class: Human Diseases > Drug resistance: antimicrobial

## Interactions and regulation (reference wiring, genes placed by orthology)
C18G peptide activates PA25_12900 [phoQ].
PA25_12900 [phoQ] activates phoP.
sapA binds sapB.
cpxA activates PA25_27000 [cpxR].
PA25_27000 [cpxR] induces expression of amiB, PA25_02390 [dsbA]/PA25_02400 [dsbA] and ppiA/PA25_21020 [PPIA].
PA25_22910 [sapD] binds sapB.
sapF binds sapC.
PA25_08740 [acrA]/PA25_15170 [acrA]/PA25_28550 [acrA] binds PA25_15160 [acrB]/PA25_28560 [acrB].
The complex of PA25_08740 [acrA]/PA25_15170 [acrA]/PA25_28550 [acrA] + PA25_15160 [acrB]/PA25_28560 [acrB] binds tolC.
lpxA activates KDO2-lipid A.

## Genes
PA25_12900: two-component sensor histidine kinase [K07637; EC 2.7.13.3]
phoP (PA25_12910): DNA-binding response regulator [K07660]
sapA (PA25_22880): ABC transporter substrate-binding protein [K19226]
sapB (PA25_22890): antimicrobial peptide ABC transporter permease SapB [K19227]
sapC (PA25_22900): antimicrobial peptide ABC transporter permease SapC [K19228]
PA25_22910: peptide ABC transporter ATP-binding protein [K19229]
sapF (PA25_22920): ABC transporter ATP-binding protein [K19230]
cpxA (PA25_27010): two-component sensor histidine kinase [K07640; EC 2.7.13.3]
PA25_27000: DNA-binding response regulator [K07662]
amiB (PA25_06020): N-acetylmuramoyl-L-alanine amidase [K01448; EC 3.5.1.28]
PA25_02390: thiol:disulfide interchange protein [K03673; EC 1.8.4.15]
PA25_02400: thiol:disulfide interchange protein [K03673; EC 1.8.4.15]
ppiA (PA25_06740): peptidyl-prolyl cis-trans isomerase [K03767; EC 5.2.1.8]
PA25_21020: hypothetical protein [K03767; EC 5.2.1.8]
PA25_08740: RND transporter [K03585]
PA25_15170: hemolysin D [K03585]
PA25_28550: MexH family multidrug efflux RND transporter periplasmic adaptor subunit [K03585]
PA25_15160: multidrug efflux RND transporter permease subunit [K18138]
PA25_28560: multidrug transporter [K18138]
tolC (PA25_04780): outer membrane channel protein [K12340]
lpxA (PA25_22620): acyl-[acyl-carrier-protein]--UDP-N-acetylglucosam ine O-acyltransferase [K00677; EC 2.3.1.129]
